A KEGG organism pathway
Organism: Bifidobacterium animalis subsp. lactis V9 (Prokaryotes > Bacteria > Actinomycetota > Bifidobacterium)
Derived from the reference map by orthology, which does not show that the pathway is active here.

Reactions:
Chloroacetic acid => Glycolate. Chloroacetic acid + H2O <=> Glycolate + Hydrochloric acid (R05287, EC 3.8.1.2). Catalysed by 2-haloacid dehalogenase: BalV_0099, BalV_0459.
trans-3-Chloro-2-propene-1-ol => trans-3-Chloroallyl aldehyde. trans-3-Chloro-2-propene-1-ol + NAD+ <=> trans-3-Chloroallyl aldehyde + NADH + H+ (R05233, EC 1.1.1.1). Catalysed by acetaldehyde dehydrogenase / alcohol dehydrogenase: BalV_0363.
cis-3-Chloro-2-propene-1-ol => cis-3-Chloroallyl aldehyde. cis-3-Chloro-2-propene-1-ol + NAD+ <=> cis-3-Chloroallyl aldehyde + NADH + H+ (R05234, EC 1.1.1.1). Catalysed by acetaldehyde dehydrogenase / alcohol dehydrogenase: BalV_0363.

The pathway described above: Chloroalkane and chloroalkene degradation - Bifidobacterium animalis subsp. lactis V9
KEGG pathway blv00625
Class: Metabolism > Xenobiotics biodegradation and metabolism
